Valine, leucine and isoleucine biosynthesis in Leuconostoc mesenteroides subsp. mesenteroides (strain ATCC 8293 / NCDO 523)
Subsystem of Path2Models BMID000000141913, a genome-scale metabolic model of Leuconostoc mesenteroides subsp. mesenteroides (strain ATCC 8293 / NCDO 523). It holds 24 reactions and 11 genes.
The model assigns no subsystems; reactions are grouped by the KEGG pathway of their KEGG reaction, so a group may be only a fragment of its pathway. Arrows are two-way because the pipeline did not curate directions.

reaction | equation | compartment | EC | gene rule | PMID
MNXR15483_i: R03898 | H2O + citraconate(2-) <=> D-erythro-3-methylmalate(2-) | intracellular | 4.2.1.35 | leuD or leuC | -
MNXR14719_i: (2R,3S)-3-methylmalate:NAD+ oxidoreductase | NADH(2-) + CO(2) + 2-oxobutanoate <=> D-erythro-3-methylmalate(2-) + NAD(+) | intracellular | 1.1.1.85, 1.1.1.n5 | leuB | -
MNXR3132_i: 3-Isopropylmalate:NAD+ oxidoreductase | H(+) + NADH(2-) + (2S)-2-isopropyl-3-oxosuccinate(2-) <=> NAD(+) + (2R,3S)-3-isopropylmalate(2-) | intracellular | 1.1.1.85 | leuB | -
MNXR3133_i: 3-Isopropylmalate hydro-lyase | (2R,3S)-3-isopropylmalate(2-) <=> 2-isopropylmaleate(2-) + H2O | intracellular | 4.2.1.33 | leuD or leuC | -
MNXR3134_i: 2-Isopropylmalate hydro-lyase | (2S)-2-isopropylmalate(2-) <=> 2-isopropylmaleate(2-) + H2O | intracellular | 4.2.1.33 | leuD or leuC | -
MNXR5732_i: L-leucine:NAD+ oxidoreductase (deaminating) | H(+) + NADH(2-) + NH4(+) + 4-methyl-2-oxopentanoate <=> L-leucine zwitterion + H2O + NAD(+) | intracellular | 1.4.1.9 | LEUM_RS06440 | -
MNXR31792_i: L-Leucine:2-oxoglutarate aminotransferase | 4-methyl-2-oxopentanoate + L-glutamate <=> L-leucine zwitterion + 2-oxoglutarate | intracellular | 2.6.1.42, 2.6.1.6, 2.6.1.67 | LEUM_RS06440 | -
MNXR32586_i: L-Valine:2-oxoglutarate aminotransferase | 3-methyl-2-oxobutanoate + L-glutamate <=> L-valine zwitterion + 2-oxoglutarate | intracellular | 2.6.1.42, 2.6.1.6 | LEUM_RS06440 | -
MNXR31743_i: L-Isoleucine:2-oxoglutarate aminotransferase | 2-oxoglutarate + L-isoleucine zwitterion <=> (S)-3-methyl-2-oxovalerate + L-glutamate | intracellular | 2.6.1.42, 2.6.1.67 | LEUM_RS06440 | -
MNXR1536_i: (R)-2,3-Dihydroxy-3-methylpentanoate hydro-lyase | H2O + (S)-3-methyl-2-oxovalerate <=> (2R,3R)-2,3-dihydroxy-3-methylpentanoate | intracellular | 4.2.1.9 | ilvD | -
MNXR15892_i: (R)-2,3-Dihydroxy-3-methylpentanoate:NADP+ oxidoreductase (isomerizing) | H(+) + (R)-3-hydroxy-3-methyl-2-oxopentanoate + NADPH <=> (2R,3R)-2,3-dihydroxy-3-methylpentanoate + NADP(+) | intracellular | 1.1.1.86 | ilvC | -
MNXR15675_i: (R)-2,3-Dihydroxy-3-methylbutanoate:NADP+ oxidoreductase (isomerizing) | H(+) + 3-hydroxy-3-methyl-2-oxobutanoate + NADPH <=> NADP(+) + 2,3-dihydroxy-3-methylbutanoate | intracellular | 1.1.1.86 | ilvC | -
MNXR1535_i: 2,3-Dihydroxy-3-methylbutanoate hydro-lyase | 2,3-dihydroxy-3-methylbutanoate <=> H2O + 3-methyl-2-oxobutanoate | intracellular | 4.2.1.9 | ilvD | -
MNXR3135_i: acetyl-CoA:3-methyl-2-oxobutanoate C-acetyltransferase (thioester-hydrolysing, carboxymethyl-forming) | H2O + acetyl-CoA(4-) + 3-methyl-2-oxobutanoate <=> H(+) + CoA + (2S)-2-isopropylmalate(2-) | intracellular | 2.3.3.13, 4.1.3.12 | LEUM_RS09890 | -
MNXR5342_i: L-Valine:pyruvate aminotransferase | 3-methyl-2-oxobutanoate + L-alanine zwitterion <=> L-valine zwitterion + pyruvate | intracellular | 2.6.1.66 | LEUM_RS06440 | -
MNXR385_i: pyruvate:2-oxobutanoate acetaldehydetransferase (decarboxylating) | H(+) + 2-oxobutanoate + pyruvate <=> (S)-2-hydroxy-2-ethyl-3-oxobutanoate + CO(2) | intracellular | 2.2.1.6, 4.1.3.18 | alsS or LEUM_RS09535 or ilvB | -
MNXR15893_i: (S)-2-Aceto-2-hydroxybutanoate:NADP+ oxidoreductase (isomerizing) | (S)-2-hydroxy-2-ethyl-3-oxobutanoate <=> (R)-3-hydroxy-3-methyl-2-oxopentanoate | intracellular | 1.1.1.86, 5.4.99.3 | ilvC | -
MNXR392_i: pyruvate:pyruvate acetaldehydetransferase (decarboxylating) | H(+) + 2 pyruvate <=> CO(2) + 2-acetyllactate | intracellular | 2.2.1.6, 4.1.3.18 | alsS or LEUM_RS09535 or ilvB | -
MNXR6714_i: 2-Acetolactate methylmutase | 3-hydroxy-3-methyl-2-oxobutanoate <=> 2-acetyllactate | intracellular | 1.1.1.86, 5.4.99.3 | ilvC | -
MNXR3962_i: R01652 | H(+) + (2S)-2-isopropyl-3-oxosuccinate(2-) <=> CO(2) + 4-methyl-2-oxopentanoate | intracellular | 1.1.1.85 | leuB | -
MNXR14818_i: L-Valine:NAD+ oxidoreductase(deaminating) | H(+) + NADH(2-) + NH4(+) + 3-methyl-2-oxobutanoate <=> L-valine zwitterion + H2O + NAD(+) | intracellular | 1.4.1.23, 1.4.1.9 | LEUM_RS06440 | -
MNXR14982_i: L-Isoleucine:NAD+ oxidoreductase(deaminating) | H2O + L-isoleucine zwitterion + NAD(+) <=> H(+) + NADH(2-) + NH4(+) + (S)-3-methyl-2-oxovalerate | intracellular | 1.4.1.9 | LEUM_RS06440 | -
MNXR5058_i: L-threonine ammonia-lyase (2-oxobutanoate-forming) | NH4(+) + 2-oxobutanoate <=> L-threonine zwitterion | intracellular | 4.3.1.19 | ilvA | -
MNXR7636_i: (R)-2-Methylmalate hydro-lyase | H2O + citraconate(2-) <=> D-citramalate(2-) | intracellular | 4.2.1.35 | leuD or leuC | -